Alanine and aspartate metabolism in Shigella flexneri 2a strain BS1025
Subsystem of AGORA2 Shigella flexneri 2a strain BS1025, a genome-scale metabolic model of Shigella flexneri 2a strain BS1025, version 2.01. It holds 10 reactions and 11 genes.

reaction | equation | compartment | EC | gene rule | PMID
Alanine Racemase | L-alanine <=> D-alanine | cytosol | 5.1.1.1 | ABY54_RS09520 or ABY54_RS13455 | -
D-alanine--D-alanine ligase (EC 6.3.2.4) | 2 D-alanine + ATP => ADP + D-Alanyl-D-alanine + proton + hydrogenphosphate | cytosol | 6.3.2.4 | - | -
D-Amino acid dehydrogenase | D-alanine + Flavin adenine dinucleotide oxidized + Water => Flavin adenine dinucleotide reduced + Ammonium + Pyruvate | cytosol | 1.4.99.1 | ABY54_RS09525 | -
Argininosuccinate Lyase | N(omega)-(L-Arginino)succinate <=> L-arginine + Fumarate | cytosol | 4.3.2.1 | ABY54_RS04445 | -
Argininosuccinate Synthase | L-aspartate + ATP + L-citrulline => AMP + N(omega)-(L-Arginino)succinate + proton + Diphosphate | cytosol | 6.3.4.5 | ABY54_RS08835 | -
Asparagine Synthase (Glutamine-Hydrolysing) | L-aspartate + ATP + L-glutamine + Water => AMP + L-asparagine + L-glutamate + proton + Diphosphate | cytosol | 6.3.5.4 | ABY54_RS09855 or ABY54_RS28010 | -
L-Asparagine Amidohydrolase / Cyanoamino Acid Metabolism / Nitrogen Metabolism Ec:3.5.1.1 Ec:3.5.1.38 | L-asparagine + Water => L-aspartate + Ammonium | cytosol | 3.5.1.38 | ABY54_RS18980 | -
asparagine synthetase | L-aspartate + ATP + Ammonium => AMP + L-asparagine + proton + Diphosphate | cytosol | 6.3.1.1 | ABY54_RS21355 | -
L-aspartase | L-aspartate => Fumarate + Ammonium | cytosol | 4.3.1.1 | ABY54_RS15955 | -
Aspartate Transaminase | 2-Oxoglutarate + L-aspartate <=> L-glutamate + Oxaloacetate | cytosol | 2.6.1.1 | ABY54_RS03470 | -

Genes: ABY54_RS09520, ABY54_RS13455, ABY54_RS04445, ABY54_RS08835, ABY54_RS09855, ABY54_RS28010, ABY54_RS21355, ABY54_RS15955, ABY54_RS03470, ABY54_RS09525, ABY54_RS18980